Folate biosynthesis in Microbulbifer mangrovi
Subsystem of 927787.3 (emmamglass/ProbioticsAndWomensHealth), a genome-scale metabolic model of Microbulbifer mangrovi. It holds 17 reactions and 19 genes.
The model file names no subsystems; reactions are grouped by the subsystem or pathway that their identifiers have in BiGG, VMH, KEGG or MetaCyc, so a group may be only a fragment of its pathway.
The model names genes by KEGG entries, such as mhyd:GTQ55_04810. These are probably homologs, not this organism's own genes.

reaction | equation | compartment | EC | gene rule | PMID
rxn16824_c: 7-carboxy-7-carbaguanine:ammonia ligase (ADP-forming) | 2-amino-4-oxo-4,7-dihydro-3H-pyrrolo[2,3-d]pyrimidine-5-carboxylate + NH3 + ATP → 7-Cyano-7-deazaguanine + H2O + ADP + Phosphate + H+ | cytosol | 6.3.4.20 | mhyd:GTQ55_04810 | -
rxn20499_c: Aminodeoxychorismate Synthase | L-Glutamine + Chorismate ⇌ L-Glutamate + ADC | cytosol | 2.6.1.85 | hco:LOKO_02855 or mhyd:GTQ55_09290 | -
rxn19488_c: 7,8-dihydrofolate synthetase | Dihydropteroate + ATP + L-Glutamate → Dihydrofolate + ADP + Phosphate + H+ | cytosol | 6.3.2.12, 6.3.2.17 | mhyd:GTQ55_11855 | -
rxn19071_c: Aminodeoxychorismate Lyase | ADC → Pyruvate + H+ + ABEE | cytosol | 4.1.3.38 | mhyd:GTQ55_09400 | -
rxn30380_c: (2-amino-4-hydroxy-7,8-dihydropteridin-6-yl)methyl-diphosphate:4-aminobenzoate 2-amino-4-hydroxydihydropteridine-6-methenyltransferase | ABEE + 2-Amino-4-hydroxy-6-hydroxymethyl-7-8-dihydropteridinediphosphate → PPi + Dihydropteroate | cytosol | 2.5.1.15 | mhyd:GTQ55_14290 | -
rxn30369_c: 2-Amino-4-hydroxy-6-hydroxymethyl-7,8-dihydropteridine:4- | ABEE + 6-hydroxymethyl dihydropterin ⇌ H2O + Dihydropteroate | cytosol | 2.5.1.15 | mhyd:GTQ55_14290 | -
rxn00302_c: Gtp 8,9-Hydrolase | H2O + GTP → Formamidopyrimidine nucleoside triphosphate + H+ | cytosol | 3.5.4.16 | mhyd:GTQ55_11935 | -
rxn03419_c: Formamidopyrimidine Nucleoside Triphosphate Amidohydrolase | H2O + Formamidopyrimidine nucleoside triphosphate ⇌ 2,5-Diaminopyrimidine nucleoside triphosphate + Formate + H+ | cytosol | 3.5.4.16 | mhyd:GTQ55_11935 | -
rxn03421_c: 2,5-Diaminopyrimidine Nucleoside Triphosphate Mutase | 2,5-Diaminopyrimidine nucleoside triphosphate ⇌ 2,5-Diamino-6-(5'-triphosphoryl-3',4'-trihydroxy-2'-oxopentyl)- amino-4-oxopyrimidine | cytosol | 3.5.4.16 | mhyd:GTQ55_11935 | -
rxn03174_c: 2-Amino-4-Hydroxy-6-(Erythro-1,2,3-Trihydroxypropyl) Dihydropteridine Triphosphate Hydrolase | 2,5-Diamino-6-(5'-triphosphoryl-3',4'-trihydroxy-2'-oxopentyl)- amino-4-oxopyrimidine → H2O + 7,8-Dihydroneopterin 3'-triphosphate | cytosol | 3.5.4.16 | mhyd:GTQ55_11935 | -
rxn03167_c: 2-Amino-4-Hydroxy-6-(Erythro-1,2,3-Trihydroxypropyl) Dihydropteridine Triphosphate Phosphohydrolase (Alkaline Optimum) | 7,8-Dihydroneopterin 3'-triphosphate + 3 H2O → Dihydroneopterin + 3 Phosphate + 2 H+ | cytosol | 3.1.3.1 | bac:BamMC406_4384 or ceg:D0C16_02325 or abo:ABO_1597 or maga:Mag101_05855 or mhyd:GTQ55_00740 or micc:AUP74_01078 | -
rxn30368_c: Dihydroneopterin Aldolase | Dihydroneopterin ⇌ Glycolaldehyde + 6-hydroxymethyl dihydropterin | cytosol | 4.1.2.25 | mhyd:GTQ55_16165 | -
rxn30396_c: 2-amino-4-hydroxy-6-hydroxymethyldihydropteridine diphosphokinase | ATP + 6-hydroxymethyl dihydropterin ⇌ 2-Amino-4-hydroxy-6-hydroxymethyl-7-8-dihydropteridinediphosphate + AMP + 2 H+ | cytosol | 2.7.6.3 | mhyd:GTQ55_13525 or mhyd:GTQ55_16160 | -
rxn02986_c: 2-Amino-4-Hydroxy-6-(Erythro-1,2,3-Trihydroxypropyl) Dihydropteridine Triphosphate Lyase | 7,8-Dihydroneopterin 3'-triphosphate ⇌ Triphosphate + 6-Pyruvoyltetrahydropterin | cytosol | 4.2.3.12 | svu:B1H20_22615 | -
rxn16806_c: 7,8-Dihydroneopterin 3'-Triphosphate Acetaldehyde-Lyase (6-Carboxy-5,6,7,8-Tetrahydropterin And Triphosphate-Forming) | H2O + 7,8-Dihydroneopterin 3'-triphosphate ⇌ 2-amino-4-oxo-3,4,5,6,7,8-hexahydropteridine-6-carboxylate + H+ + Acetaldehyde + Triphosphate | cytosol | 4.1.2.50 | svu:B1H20_22615 | -
rxn02985_c: 6-Lactoyl-5,6,7,8-tetrahydropterin:NADP+ 2'-oxidoreductase | 6-Lactoyl-5,6,7,8-tetrahydropterin + NADP ⇌ 6-Pyruvoyltetrahydropterin + NADPH + H+ | cytosol | 1.1.1.153, 1.1.1.220 | hoh:Hoch_4302 | -
rxn24829_c: Molybdenum Cofactor Biosynthesis Protein 1 | H2O + GTP → 8-amino-2,12,12-trihydroxy-4,4a,5a,6,9,10,11,11a,12,12a-decahydro-[1,3,2]dioxaphosphinino[4',5':5,6]pyrano[3,2-g]pteridine 2-oxide + PPi + H+ | cytosol | 4.1.99.18 | mhyd:GTQ55_14220 | -

Genes: mhyd:GTQ55_09400, mhyd:GTQ55_04810, bac:BamMC406_4384, ceg:D0C16_02325, abo:ABO_1597, maga:Mag101_05855, mhyd:GTQ55_00740, micc:AUP74_01078, mhyd:GTQ55_16165, mhyd:GTQ55_13525, mhyd:GTQ55_16160, mhyd:GTQ55_11855, hco:LOKO_02855, mhyd:GTQ55_09290, mhyd:GTQ55_11935, mhyd:GTQ55_14290, hoh:Hoch_4302, svu:B1H20_22615, mhyd:GTQ55_14220